# Metabolic pathways - Erythrobacter aureus (part 3 of 7)
KEGG pathway err01100
Organism: Erythrobacter aureus (Prokaryotes > Bacteria > Alphaproteobacteria > Erythrobacter)
Projected from a reference pathway through KEGG orthologs, so not all of it need apply to this organism.
Only part of this genome's gene assignments is listed here.

Fatty acid biosynthesis, initiation (module M00082, complete in this genome)
2. Malonyl-CoA <=> Malonyl-[acyl-carrier protein]. Malonyl-CoA + Acyl-carrier protein <=> CoA + Malonyl-[acyl-carrier protein] (R01626, EC 2.3.1.39). Catalysed by [acyl-carrier-protein] S-malonyltransferase: fabD (DVR09_10920).
3. From the substrate of step 1: Acetyl-CoA <=> Acetyl-[acyl-carrier protein]. Reaction R01624.
4. Acetyl-[acyl-carrier protein] + Malonyl-[acyl-carrier protein] <=> Acetoacetyl-[acp]. Reaction R04355 (fabF), as in step 1 of module M00083.
Alternative to steps 3-4: Acetyl-CoA + Malonyl-[acyl-carrier protein] <=> Acetoacetyl-[acp]. Acetyl-CoA + Malonyl-[acyl-carrier protein] <=> Acetoacetyl-[acp] + CoA + CO2 (R10707, EC 2.3.1.180). Catalysed by 3-oxoacyl-[acyl-carrier-protein] synthase III: DVR09_12420.

Lipoic acid biosynthesis, plants and bacteria, octanoyl-ACP => dihydrolipoyl-E2/H (module M00881, complete in this genome)
1. Octanoyl-[acp] <=> [Lipoyl-carrier protein E2]-N6-octanoyl-L-lysine. Octanoyl-[acp] + Lipoyl-carrier protein E2 <=> [Lipoyl-carrier protein E2]-N6-octanoyl-L-lysine + Acyl-carrier protein (R12427, EC 2.3.1.181). Catalysed by lipoyl(octanoyl) transferase: DVR09_05145.
2. [Lipoyl-carrier protein E2]-N6-octanoyl-L-lysine <=> Enzyme N6-(dihydrolipoyl)lysine. [Lipoyl-carrier protein E2]-N6-octanoyl-L-lysine + [Fe-S] cluster scaffold protein carrying a [4Fe-4S]2+ cluster + 2 S-Adenosyl-L-methionine + 2 Reduced [2Fe-2S] ferredoxin + 8 H+ <=> Enzyme N6-(dihydrolipoyl)lysine + [Fe-S] cluster scaffold protein + 2 Hydrogen sulfide + 4 Fe2+ + 2 L-Methionine + 2 5'-Deoxyadenosine + 2 Oxidized [2Fe-2S] ferredoxin (R12423, EC 2.8.1.8). Catalysed by lipoyl synthase: lipA (DVR09_09980).
3. From the substrate of step 1: Octanoyl-[acp] <=> [Glycine cleavage system H]-N6-octanoyl-L-lysine. Octanoyl-[acp] + Glycine cleavage system H <=> [Glycine cleavage system H]-N6-octanoyl-L-lysine + Acyl-carrier protein (R12428, EC 2.3.1.181). Catalysed by lipoyl(octanoyl) transferase: DVR09_05145.
4. [Glycine cleavage system H]-N6-octanoyl-L-lysine <=> Dihydrolipoylprotein. [Glycine cleavage system H]-N6-octanoyl-L-lysine + [Fe-S] cluster scaffold protein carrying a [4Fe-4S]2+ cluster + 2 S-Adenosyl-L-methionine + 2 Reduced [2Fe-2S] ferredoxin + 8 H+ <=> Dihydrolipoylprotein + [Fe-S] cluster scaffold protein + 2 Hydrogen sulfide + 4 Fe2+ + 2 L-Methionine + 2 5'-Deoxyadenosine + 2 Oxidized [2Fe-2S] ferredoxin (R12424, EC 2.8.1.8). Catalysed by lipoyl synthase: lipA.

Zeaxanthin biosynthesis, lycopene => beta-carotene => zeaxanthin (module M01045, complete in this genome)
1. Lycopene <=> gamma-Carotene (R05341, EC 5.5.1.19). Catalysed by lycopene beta-cyclase: crtY (DVR09_04945).
2. gamma-Carotene <=> beta-Carotene (R03824, EC 5.5.1.19). Catalysed by lycopene beta-cyclase: crtY.
3. beta-Carotene => beta-Cryptoxanthin. beta-Carotene + 2 Reduced ferredoxin + H+ + Oxygen <=> beta-Cryptoxanthin + 2 Oxidized ferredoxin + H2O (R07558, EC 1.14.15.24). Catalysed by beta-carotene 3-hydroxylase: DVR09_13315.
4. beta-Cryptoxanthin => Zeaxanthin. beta-Cryptoxanthin + 2 Reduced ferredoxin + H+ + Oxygen <=> Zeaxanthin + 2 Oxidized ferredoxin + H2O (R07559, EC 1.14.15.24). Catalysed by beta-carotene 3-hydroxylase: DVR09_13315.

Serine biosynthesis, glycerate-3P => serine (module M00020, complete in this genome)
1. 3-Phospho-D-glycerate <=> 3-Phosphonooxypyruvate. 3-Phospho-D-glycerate + NAD+ <=> 3-Phosphonooxypyruvate + NADH + H+ (R01513, EC 1.1.1.95). Catalysed by D-3-phosphoglycerate dehydrogenase / 2-oxoglutarate reductase: DVR09_06425.
2. 3-Phosphonooxypyruvate <=> O-Phospho-L-serine. O-Phospho-L-serine + 2-Oxoglutarate <=> 3-Phosphonooxypyruvate + L-Glutamate (R04173, EC 2.6.1.52). Catalysed by phosphoserine aminotransferase: DVR09_06420.
3. O-Phospho-L-serine <=> L-Serine. O-Phospho-L-serine + H2O <=> L-Serine + Orthophosphate (R00582, EC 3.1.3.3). Catalysed by phosphoserine phosphatase: serB (DVR09_09235).

Phenylalanine biosynthesis, chorismate => phenylpyruvate => phenylalanine (module M00024, complete in this genome)
1. Chorismate <=> Prephenate (R01715, EC 5.4.99.5). Catalysed by chorismate mutase: DVR09_07570.
2. Prephenate <=> Phenylpyruvate. Prephenate <=> Phenylpyruvate + H2O + CO2 (R01373, EC 4.2.1.51). Catalysed by prephenate dehydratase: DVR09_04325.
3. Phenylpyruvate <=> L-Phenylalanine. L-Phenylalanine + 2-Oxoglutarate <=> Phenylpyruvate + L-Glutamate (R00694, EC 2.6.1.57, 2.6.1.9). Catalysed by histidinol-phosphate aminotransferase: DVR09_04035; aromatic-amino-acid transaminase: DVR09_13940.

Tyrosine biosynthesis, chorismate => arogenate => tyrosine (module M00040, complete in this genome)
1. Chorismate <=> Prephenate. Reaction R01715 (DVR09_07570), as in step 1 of module M00024.
2. Prephenate <=> L-Arogenate. Oxaloacetate + L-Arogenate <=> L-Aspartate + Prephenate (R01731, EC 2.6.1.57). Catalysed by aromatic-amino-acid transaminase: DVR09_13940.
3. L-Arogenate <=> L-Tyrosine. L-Arogenate + NAD+ <=> L-Tyrosine + CO2 + NADH + H+ (R00732, EC 1.3.1.43). Catalysed by cyclohexadieny/prephenate dehydrogenase: DVR09_04030.

Proline biosynthesis, glutamate => proline (module M00015, complete in this genome)
1. L-Glutamate <=> L-Glutamyl 5-phosphate. ATP + L-Glutamate <=> ADP + L-Glutamyl 5-phosphate (R00239, EC 2.7.2.11). Catalysed by glutamate 5-kinase: proB (DVR09_10815), DVR09_13035.
2. L-Glutamyl 5-phosphate <=> L-Glutamate 5-semialdehyde. L-Glutamate 5-semialdehyde + Orthophosphate + NADP+ <=> L-Glutamyl 5-phosphate + NADPH + H+ (R03313, EC 1.2.1.41). Catalysed by glutamate-5-semialdehyde dehydrogenase: DVR09_10825.
3. L-Glutamate 5-semialdehyde <=> (S)-1-Pyrroline-5-carboxylate. L-Glutamate 5-semialdehyde <=> (S)-1-Pyrroline-5-carboxylate + H2O (R03314). Non-enzymatic.
4. (S)-1-Pyrroline-5-carboxylate <=> L-Proline. L-Proline + NADP+ <=> (S)-1-Pyrroline-5-carboxylate + NADPH + H+ (R01251, EC 1.5.1.2). Catalysed by pyrroline-5-carboxylate reductase: DVR09_10820.

Propanoyl-CoA metabolism, propanoyl-CoA => succinyl-CoA (module M00741, complete in this genome)
1. Propanoyl-CoA <=> (S)-Methylmalonyl-CoA. ATP + Propanoyl-CoA + HCO3- <=> ADP + Orthophosphate + (S)-Methylmalonyl-CoA (R01859, EC 6.4.1.3). Catalysed by propionyl-CoA carboxylase alpha subunit: DVR09_08280; propionyl-CoA carboxylase beta subunit: DVR09_08225.
2. (S)-Methylmalonyl-CoA <=> (R)-Methylmalonyl-CoA. (R)-Methylmalonyl-CoA <=> (S)-Methylmalonyl-CoA (R02765, EC 5.1.99.1). Catalysed by methylmalonyl-CoA/ethylmalonyl-CoA epimerase: mce (DVR09_08240).
3. (R)-Methylmalonyl-CoA <=> Succinyl-CoA (R00833, EC 5.4.99.2). Catalysed by methylmalonyl-CoA mutase: DVR09_08250.

Pyruvate oxidation, pyruvate => acetyl-CoA (module M00307, complete in this genome)
1. Pyruvate + Thiamin diphosphate => 2-(alpha-Hydroxyethyl)thiamine diphosphate. Pyruvate + Thiamin diphosphate <=> 2-(alpha-Hydroxyethyl)thiamine diphosphate + CO2 (R00014, EC 1.2.4.1, 2.2.1.6). Catalysed by pyruvate dehydrogenase E1 component subunit alpha: pdhA (DVR09_10050); pyruvate dehydrogenase E1 component subunit beta: DVR09_10045; pyruvate dehydrogenase E1 component: DVR09_00580; acetolactate synthase I/II/III large subunit: DVR09_07860, ilvB; acetolactate synthase I/III small subunit: DVR09_09215.
2. 2-(alpha-Hydroxyethyl)thiamine diphosphate + Enzyme N6-(lipoyl)lysine <=> [Dihydrolipoyllysine-residue acetyltransferase] S-acetyldihydrolipoyllysine + Thiamin diphosphate (R03270, EC 1.2.4.1). Catalysed by pyruvate dehydrogenase E1 component subunit alpha: pdhA; pyruvate dehydrogenase E1 component subunit beta: DVR09_10045; pyruvate dehydrogenase E1 component: DVR09_00580.
3. [Dihydrolipoyllysine-residue acetyltransferase] S-acetyldihydrolipoyllysine => Acetyl-CoA + Enzyme N6-(dihydrolipoyl)lysine. Acetyl-CoA + Enzyme N6-(dihydrolipoyl)lysine <=> CoA + [Dihydrolipoyllysine-residue acetyltransferase] S-acetyldihydrolipoyllysine (R02569, EC 2.3.1.12). Catalysed by pyruvate dehydrogenase E2 component (dihydrolipoyllysine-residue acetyltransferase): DVR09_00585, DVR09_09840.
Alternative to steps 1-3: Pyruvate <=> Acetyl-CoA. Pyruvate + CoA + NAD+ <=> Acetyl-CoA + CO2 + NADH + H+ (R00209, EC 1.2.1.104). Catalysed by pyruvate dehydrogenase E1 component subunit alpha: pdhA; pyruvate dehydrogenase E1 component subunit beta: DVR09_10045; pyruvate dehydrogenase E1 component: DVR09_00580; dihydrolipoyl dehydrogenase: lpdA; pyruvate dehydrogenase E2 component (dihydrolipoyllysine-residue acetyltransferase): DVR09_00585, DVR09_09840. Alternatively: 2 Reduced ferredoxin + Acetyl-CoA + CO2 + 2 H+ <=> 2 Oxidized ferredoxin + Pyruvate + CoA (R01196, EC 1.2.7.11). Catalysed by 2-oxoglutarate/2-oxoacid ferredoxin oxidoreductase subunit alpha: DVR09_10635; 2-oxoglutarate/2-oxoacid ferredoxin oxidoreductase subunit beta: DVR09_10630.
4. Enzyme N6-(dihydrolipoyl)lysine <=> Enzyme N6-(lipoyl)lysine. Reaction R07618 (lpdA), as in step 6 of module M00009.

Phosphatidylethanolamine (PE) biosynthesis, PA => PS => PE (module M00093, complete in this genome)
1. Phosphatidate <=> CDP-diacylglycerol. CTP + Phosphatidate <=> Diphosphate + CDP-diacylglycerol (R01799, EC 2.7.7.41). Catalysed by phosphatidate cytidylyltransferase: DVR09_07730.
2. CDP-diacylglycerol <=> Phosphatidylserine. CDP-diacylglycerol + L-Serine <=> CMP + Phosphatidylserine (R01800, EC 2.7.8.8). Catalysed by CDP-diacylglycerol---serine O-phosphatidyltransferase: DVR09_07695.
3. Phosphatidylserine <=> Phosphatidylethanolamine. Phosphatidylserine <=> Phosphatidylethanolamine + CO2 (R02055, EC 4.1.1.65). Catalysed by phosphatidylserine decarboxylase: psd (DVR09_01580), DVR09_07690.

Arginine biosynthesis, ornithine => arginine (module M00844, complete in this genome)
1. Carbamoyl phosphate + L-Ornithine <=> L-Citrulline. Carbamoyl phosphate + L-Ornithine <=> Orthophosphate + L-Citrulline (R01398, EC 2.1.3.3). Catalysed by ornithine carbamoyltransferase: argF (DVR09_03415).
2. L-Citrulline + L-Aspartate <=> N-(L-Arginino)succinate. ATP + L-Citrulline + L-Aspartate <=> AMP + Diphosphate + N-(L-Arginino)succinate (R01954, EC 6.3.4.5). Catalysed by argininosuccinate synthase: DVR09_11570.
3. N-(L-Arginino)succinate <=> L-Arginine + Fumarate. N-(L-Arginino)succinate <=> Fumarate + L-Arginine (R01086, EC 4.3.2.1). Catalysed by argininosuccinate lyase: argH (DVR09_06500).

GDP-Man biosynthesis, Fru-6P => GDP-Man (module M01000, complete in this genome)
1. D-Fructose 6-phosphate <=> D-Mannose 6-phosphate. D-Mannose 6-phosphate <=> D-Fructose 6-phosphate (R00772, EC 5.3.1.8). Catalysed by mannose-6-phosphate isomerase: DVR09_11265.
2. D-Mannose 6-phosphate <=> D-Mannose 1-phosphate (R01818, EC 5.4.2.8). Catalysed by phosphomannomutase: DVR09_03235.
3. D-Mannose 1-phosphate <=> GDP-mannose. GTP + D-Mannose 1-phosphate <=> Diphosphate + GDP-mannose (R00885, EC 2.7.7.13). Catalysed by mannose-1-phosphate guanylyltransferase: DVR09_11260.

Cysteine biosynthesis, serine => cysteine (module M00021, complete in this genome)
1. L-Serine <=> O-Acetyl-L-serine. L-Serine + Acetyl-CoA <=> O-Acetyl-L-serine + CoA (R00586, EC 2.3.1.30). Catalysed by serine O-acetyltransferase: DVR09_12650.
2. O-Acetyl-L-serine + Hydrogen sulfide <=> L-Cysteine. O-Acetyl-L-serine + Hydrogen sulfide <=> L-Cysteine + Acetate (R00897, EC 2.5.1.47). Catalysed by cysteine synthase: DVR09_06270.

Glutathione biosynthesis, glutamate => glutathione (module M00118, complete in this genome)
1. L-Glutamate <=> gamma-L-Glutamyl-L-cysteine. ATP + L-Glutamate + L-Cysteine <=> ADP + Orthophosphate + gamma-L-Glutamyl-L-cysteine (R00894, EC 6.3.2.2). Catalysed by glutamate---cysteine ligase: DVR09_07285.
2. gamma-L-Glutamyl-L-cysteine <=> Glutathione. ATP + gamma-L-Glutamyl-L-cysteine + Glycine <=> ADP + Orthophosphate + Glutathione (R00497, EC 6.3.2.3). Catalysed by glutathione synthase: DVR09_09705.

Proline degradation, proline => glutamate (module M00970, complete in this genome)
1. L-Proline <=> (S)-1-Pyrroline-5-carboxylate. L-Proline + Quinone <=> (S)-1-Pyrroline-5-carboxylate + Hydroquinone (R01253, EC 1.5.5.2). Catalysed by RHH-type transcriptional regulator, proline utilization regulon repressor / proline dehydrogenase / delta 1-pyrroline-5-carboxylate dehydrogenase: DVR09_03870.
2. (S)-1-Pyrroline-5-carboxylate <=> L-Glutamate 5-semialdehyde. L-Glutamate 5-semialdehyde <=> (S)-1-Pyrroline-5-carboxylate + H2O (R03314). Non-enzymatic.
3. L-Glutamate 5-semialdehyde <=> L-Glutamate. L-Glutamate 5-semialdehyde + NADP+ + H2O <=> L-Glutamate + NADPH + H+ (R13148, EC 1.2.1.88). Catalysed by RHH-type transcriptional regulator, proline utilization regulon repressor / proline dehydrogenase / delta 1-pyrroline-5-carboxylate dehydrogenase: DVR09_03870.

UDP-GlcA/GalA biosynthesis, UDP-Glc => UDP-GlcA => UDP-GalA (module M00999, complete in this genome)
1. UDP-glucose <=> UDP-glucuronate. UDP-glucose + H2O + 2 NAD+ <=> UDP-glucuronate + 2 NADH + 2 H+ (R00286, EC 1.1.1.22). Catalysed by UDPglucose 6-dehydrogenase: DVR09_11455.
2. UDP-glucuronate <=> UDP-D-galacturonate (R01385, EC 5.1.3.6). Catalysed by UDP-glucuronate 4-epimerase: DVR09_11450.

UDP-ManNAcA biosynthesis, UDP-GlcNAc => UDP-ManNAcA (module M01014, complete in this genome)
1. UDP-N-acetyl-alpha-D-glucosamine <=> UDP-N-acetyl-D-mannosamine (R00420, EC 5.1.3.14). Catalysed by UDP-N-acetylglucosamine 2-epimerase (non-hydrolysing): DVR09_02960.
2. UDP-N-acetyl-D-mannosamine <=> UDP-N-acetyl-D-mannosaminouronate. UDP-N-acetyl-D-mannosamine + 2 NAD+ + H2O <=> UDP-N-acetyl-D-mannosaminouronate + 2 NADH + 2 H+ (R03317, EC 1.1.1.336). Catalysed by UDP-N-acetyl-D-mannosaminuronic acid dehydrogenase: DVR09_02965.

Reductive pentose phosphate cycle (Calvin cycle) (module M00165, partly present)
1. CO2 + D-Ribulose 1,5-bisphosphate <=> 3-Phospho-D-glycerate. Reaction R00024.
2. 3-Phospho-D-glycerate <=> 3-Phospho-D-glyceroyl phosphate. Reaction R01512 (DVR09_08910), as in step 7 of module M00001.
3. 3-Phospho-D-glyceroyl phosphate <=> D-Glyceraldehyde 3-phosphate. Reaction R01061 (gap), as in step 6 of module M00001.
4. D-Glyceraldehyde 3-phosphate <=> Glycerone phosphate. Reaction R01015 (DVR09_10120), as in step 5 of module M00001.
5. D-Glyceraldehyde 3-phosphate + Glycerone phosphate <=> D-Fructose 1,6-bisphosphate. Reaction R01068 (DVR09_08925), as in step 4 of module M00001.
6. D-Fructose 1,6-bisphosphate <=> D-Fructose 6-phosphate. Reaction R00762 (glpX), as in step 8 of module M00003.
7. D-Fructose 6-phosphate + D-Glyceraldehyde 3-phosphate <=> D-Erythrose 4-phosphate + D-Xylulose 5-phosphate. Reaction R01067 (tkt), as in step 1 of module M00007.
8. D-Erythrose 4-phosphate + Glycerone phosphate <=> Sedoheptulose 1,7-bisphosphate. Sedoheptulose 1,7-bisphosphate <=> Glycerone phosphate + D-Erythrose 4-phosphate (R01829, EC 4.1.2.13). Catalysed by fructose-bisphosphate aldolase, class I: DVR09_08925.
9. From the product of step 7: D-Erythrose 4-phosphate + D-Fructose 6-phosphate <=> Sedoheptulose 7-phosphate + D-Glyceraldehyde 3-phosphate. Reaction R08575 (fsa), as in step 2 of module M00007.
10. From the product of step 8: Sedoheptulose 1,7-bisphosphate <=> Sedoheptulose 7-phosphate. Sedoheptulose 1,7-bisphosphate + H2O <=> Sedoheptulose 7-phosphate + Orthophosphate (R01845, EC 3.1.3.11, 3.1.3.37). Catalysed by fructose-1,6-bisphosphatase II / sedoheptulose-1,7-bisphosphatase: glpX.
11. Sedoheptulose 7-phosphate + D-Glyceraldehyde 3-phosphate <=> D-Ribose 5-phosphate + D-Xylulose 5-phosphate. Reaction R01641 (tkt), as in step 3 of module M00007.
12. D-Ribose 5-phosphate <=> D-Ribulose 5-phosphate. Reaction R01056 (DVR09_09375), as in step 5 of module M00007.
13. From the product of step 11: D-Xylulose 5-phosphate <=> D-Ribulose 5-phosphate. Reaction R01529 (DVR09_02045), as in step 4 of module M00007.
14. D-Ribulose 5-phosphate <=> D-Ribulose 1,5-bisphosphate. Reaction R01523.

Reductive citrate cycle (Arnon-Buchanan cycle) (module M00173, partly present)
1. Acetyl-CoA <=> Pyruvate. Reaction R01196 (DVR09_10635, DVR09_10630), as in the alternative to steps 1-3 of module M00307.
2. Pyruvate <=> Phosphoenolpyruvate. Reaction R00199 or R00206.
3. Phosphoenolpyruvate <=> Oxaloacetate. Orthophosphate + Oxaloacetate <=> H2O + Phosphoenolpyruvate + CO2 (R00345, EC 4.1.1.31). Catalysed by phosphoenolpyruvate carboxylase: DVR09_03885.
Alternative to steps 2-3: Pyruvate <=> Oxaloacetate. ATP + Pyruvate + HCO3- <=> ADP + Orthophosphate + Oxaloacetate (R00344, EC 6.4.1.1). Catalysed by pyruvate carboxylase subunit A: DVR09_01150.
4. Oxaloacetate <=> (S)-Malate. Reaction R00342 (mdh), as in step 10 of module M00009.
5. (S)-Malate <=> Fumarate. Reaction R01082 (DVR09_02605), as in step 9 of module M00009.
6. Fumarate <=> Succinate. Reaction R02164 (DVR09_10735, DVR09_10390, sdhC, sdhD), as in step 8 of module M00009.
7. Succinate <=> Succinyl-CoA. Reaction R00405 (DVR09_11690, DVR09_03065), as in step 7 of module M00009.
8. Succinyl-CoA <=> 2-Oxoglutarate. Reaction R01197 (DVR09_10635, DVR09_10630), as in the alternative to steps 4-5 of module M00009.
9. 2-Oxoglutarate <=> Isocitrate. Reaction R00267 (DVR09_11420), as in step 3 of module M00009.
10. Isocitrate <=> cis-Aconitate. Reaction R01900 (acnA), as in step 2 of module M00009.
11. cis-Aconitate <=> Citrate. Reaction R01325 (acnA), as in step 2 of module M00009.
12. Citrate <=> (3S)-Citryl-CoA. Reaction R01322.
13. (3S)-Citryl-CoA <=> Oxaloacetate + Acetyl-CoA. Reaction R00354.

Pentose phosphate pathway (Pentose phosphate cycle) (module M00004, partly present)
1. beta-D-Glucose 6-phosphate <=> D-Glucono-1,5-lactone 6-phosphate. Reaction R02736 (zwf), as in step 1 of module M00008. Alternatively: beta-D-Glucose 6-phosphate + NAD+ <=> D-Glucono-1,5-lactone 6-phosphate + NADH + H+ (R10907, EC 1.1.1.363). Catalysed by glucose-6-phosphate 1-dehydrogenase: zwf.
2. D-Glucono-1,5-lactone 6-phosphate <=> 6-Phospho-D-gluconate. Reaction R02035 (DVR09_04900), as in step 2 of module M00008.
3. 6-Phospho-D-gluconate <=> D-Ribulose 5-phosphate. Reaction R01528 or R10221.
4. D-Ribulose 5-phosphate <=> D-Xylulose 5-phosphate. Reaction R01529 (DVR09_02045), as in step 4 of module M00007.
5. From the product of step 3: D-Ribulose 5-phosphate <=> D-Ribose 5-phosphate. Reaction R01056 (DVR09_09375), as in step 5 of module M00007.
6. D-Ribose 5-phosphate + D-Xylulose 5-phosphate <=> Sedoheptulose 7-phosphate + D-Glyceraldehyde 3-phosphate. Reaction R01641 (tkt), as in step 3 of module M00007.
7. Sedoheptulose 7-phosphate + D-Glyceraldehyde 3-phosphate <=> D-Erythrose 4-phosphate + D-Fructose 6-phosphate. Reaction R08575 (fsa), as in step 2 of module M00007.
8. D-Erythrose 4-phosphate + D-Xylulose 5-phosphate <=> D-Fructose 6-phosphate + D-Glyceraldehyde 3-phosphate. Reaction R01067 (tkt), as in step 1 of module M00007.
9. D-Fructose 6-phosphate <=> alpha-D-Glucose 6-phosphate. Reaction R13199 (DVR09_12075), as in step 2 of module M00001.
10. alpha-D-Glucose 6-phosphate <=> beta-D-Glucose 6-phosphate (R02739, EC 5.3.1.9). Catalysed by glucose-6-phosphate isomerase: DVR09_12075.

Riboflavin biosynthesis, plants and bacteria, GTP => riboflavin/FMN/FAD (module M00125, partly present)
1. GTP <=> 2,5-Diamino-6-(5-phospho-D-ribosylamino)pyrimidin-4(3H)-one. GTP + 4 H2O <=> Formate + 2,5-Diamino-6-(5-phospho-D-ribosylamino)pyrimidin-4(3H)-one + 2 Orthophosphate (R00425, EC 3.5.4.25). Catalysed by 3,4-dihydroxy 2-butanone 4-phosphate synthase / GTP cyclohydrolase II: ribB (DVR09_09480).
2. 2,5-Diamino-6-(5-phospho-D-ribosylamino)pyrimidin-4(3H)-one <=> 5-Amino-6-(5'-phosphoribosylamino)uracil. 2,5-Diamino-6-(5-phospho-D-ribosylamino)pyrimidin-4(3H)-one + H2O <=> 5-Amino-6-(5'-phosphoribosylamino)uracil + Ammonia (R03459, EC 3.5.4.26). Catalysed by diaminohydroxyphosphoribosylaminopyrimidine deaminase / 5-amino-6-(5-phosphoribosylamino)uracil reductase: ribD (DVR09_13915).
3. 5-Amino-6-(5'-phosphoribosylamino)uracil <=> 5-Amino-6-(5'-phospho-D-ribitylamino)uracil. 5-Amino-6-(5'-phospho-D-ribitylamino)uracil + NADP+ <=> 5-Amino-6-(5'-phosphoribosylamino)uracil + NADPH + H+ (R03458, EC 1.1.1.193). Catalysed by diaminohydroxyphosphoribosylaminopyrimidine deaminase / 5-amino-6-(5-phosphoribosylamino)uracil reductase: ribD.
4. 5-Amino-6-(5'-phospho-D-ribitylamino)uracil <=> 5-Amino-6-(1-D-ribitylamino)uracil. Reaction R07280.
5. New starting compound: D-Ribulose 5-phosphate <=> L-3,4-Dihydroxybutan-2-one 4-phosphate. D-Ribulose 5-phosphate <=> L-3,4-Dihydroxybutan-2-one 4-phosphate + Formate (R07281, EC 4.1.99.12). Catalysed by 3,4-dihydroxy 2-butanone 4-phosphate synthase / GTP cyclohydrolase II: ribB.
6. 5-Amino-6-(1-D-ribitylamino)uracil + L-3,4-Dihydroxybutan-2-one 4-phosphate <=> 6,7-Dimethyl-8-(D-ribityl)lumazine. 5-Amino-6-(1-D-ribitylamino)uracil + L-3,4-Dihydroxybutan-2-one 4-phosphate <=> 6,7-Dimethyl-8-(D-ribityl)lumazine + 2 H2O + Orthophosphate (R04457, EC 2.5.1.78). Catalysed by 6,7-dimethyl-8-ribityllumazine synthase: DVR09_09475.
7. 6,7-Dimethyl-8-(D-ribityl)lumazine <=> Riboflavin. 2 6,7-Dimethyl-8-(D-ribityl)lumazine <=> Riboflavin + 5-Amino-6-(1-D-ribitylamino)uracil (R00066, EC 2.5.1.9). Catalysed by riboflavin synthase: DVR09_13920.
8. Riboflavin <=> FMN. ATP + Riboflavin <=> ADP + FMN (R00549, EC 2.7.1.26). Catalysed by riboflavin kinase / FMN adenylyltransferase: DVR09_03100.
9. FMN <=> FAD. ATP + FMN <=> Diphosphate + FAD (R00161, EC 2.7.7.2). Catalysed by riboflavin kinase / FMN adenylyltransferase: DVR09_03100.

Lysine biosynthesis, succinyl-DAP pathway, aspartate => lysine (module M00016, partly present)
1. L-Aspartate <=> 4-Phospho-L-aspartate. Reaction R00480 (DVR09_00765), as in step 1 of module M00018.
2. 4-Phospho-L-aspartate <=> L-Aspartate 4-semialdehyde. Reaction R02291 (DVR09_11015), as in step 2 of module M00018.
3. L-Aspartate 4-semialdehyde <=> (2S,4S)-4-Hydroxy-2,3,4,5-tetrahydrodipicolinate. L-Aspartate 4-semialdehyde + Pyruvate <=> (2S,4S)-4-Hydroxy-2,3,4,5-tetrahydrodipicolinate + H2O (R10147, EC 4.3.3.7). Catalysed by 4-hydroxy-tetrahydrodipicolinate synthase: DVR09_11485.
4. (2S,4S)-4-Hydroxy-2,3,4,5-tetrahydrodipicolinate <=> 2,3,4,5-Tetrahydrodipicolinate. Reaction R04198 or R04199.
5. 2,3,4,5-Tetrahydrodipicolinate <=> N-Succinyl-2-L-amino-6-oxoheptanedioate. Succinyl-CoA + 2,3,4,5-Tetrahydrodipicolinate + H2O <=> CoA + N-Succinyl-2-L-amino-6-oxoheptanedioate (R04365, EC 2.3.1.117). Catalysed by 2,3,4,5-tetrahydropyridine-2,6-dicarboxylate N-succinyltransferase: dapD (DVR09_00250).
6. N-Succinyl-2-L-amino-6-oxoheptanedioate <=> N-Succinyl-LL-2,6-diaminoheptanedioate. N-Succinyl-LL-2,6-diaminoheptanedioate + 2-Oxoglutarate <=> N-Succinyl-2-L-amino-6-oxoheptanedioate + L-Glutamate (R04475, EC 2.6.1.17). Catalysed by acetylornithine/N-succinyldiaminopimelate aminotransferase: DVR09_03410.
7. N-Succinyl-LL-2,6-diaminoheptanedioate <=> LL-2,6-Diaminoheptanedioate. N-Succinyl-LL-2,6-diaminoheptanedioate + H2O <=> Succinate + LL-2,6-Diaminoheptanedioate (R02734, EC 3.5.1.18). Catalysed by succinyl-diaminopimelate desuccinylase: DVR09_00060.
8. LL-2,6-Diaminoheptanedioate <=> meso-2,6-Diaminoheptanedioate (R02735, EC 5.1.1.7). Catalysed by diaminopimelate epimerase: DVR09_07845.
9. meso-2,6-Diaminoheptanedioate <=> L-Lysine. meso-2,6-Diaminoheptanedioate <=> L-Lysine + CO2 (R00451, EC 4.1.1.20). Catalysed by diaminopimelate decarboxylase: lysA (DVR09_06490), DVR09_10460.

Methionine biosynthesis, aspartate => homoserine => methionine (module M00017, partly present)
1. L-Aspartate <=> 4-Phospho-L-aspartate. Reaction R00480 (DVR09_00765), as in step 1 of module M00018.
2. 4-Phospho-L-aspartate <=> L-Aspartate 4-semialdehyde. Reaction R02291 (DVR09_11015), as in step 2 of module M00018.
3. L-Aspartate 4-semialdehyde <=> L-Homoserine. Reaction R01773 (DVR09_03275), as in step 3 of module M00018. Alternatively: Reaction R01775 (DVR09_03275), as in step 3 of module M00018.
4. L-Homoserine <=> O-Succinyl-L-homoserine. Succinyl-CoA + L-Homoserine <=> CoA + O-Succinyl-L-homoserine (R01777, EC 2.3.1.46). Catalysed by homoserine O-acetyltransferase/O-succinyltransferase: DVR09_04040.
5. O-Succinyl-L-homoserine <=> L-Cystathionine. Reaction R03260.
6. From the product of step 3: L-Homoserine <=> O-Phospho-L-homoserine. Reaction R01771 (thrB), as in step 4 of module M00018.
7. O-Phospho-L-homoserine <=> L-Cystathionine. Reaction R13363.
8. L-Cystathionine <=> L-Homocysteine. L-Cystathionine + H2O <=> L-Homocysteine + Ammonia + Pyruvate (R01286, EC 4.4.1.13). Catalysed by cysteine-S-conjugate beta-lyase: metC (DVR09_13080).
9. L-Homocysteine <=> L-Methionine. 5-Methyltetrahydrofolate + L-Homocysteine <=> Tetrahydrofolate + L-Methionine (R00946, EC 2.1.1.13). Catalysed by 5-methyltetrahydrofolate--homocysteine methyltransferase: DVR09_04710, metH (DVR09_04720).

C5 isoprenoid biosynthesis, non-mevalonate pathway (module M00096, partly present)
1. D-Glyceraldehyde 3-phosphate + Pyruvate <=> 1-Deoxy-D-xylulose 5-phosphate. Pyruvate + D-Glyceraldehyde 3-phosphate <=> 1-Deoxy-D-xylulose 5-phosphate + CO2 (R05636, EC 2.2.1.7). Catalysed by 1-deoxy-D-xylulose-5-phosphate synthase: DVR09_02020.
2. 1-Deoxy-D-xylulose 5-phosphate <=> 2-C-Methyl-D-erythritol 4-phosphate. 2-C-Methyl-D-erythritol 4-phosphate + NADP+ <=> 1-Deoxy-D-xylulose 5-phosphate + NADPH + H+ (R05688, EC 1.1.1.267). Catalysed by 1-deoxy-D-xylulose-5-phosphate reductoisomerase: DVR09_07735.
3. 2-C-Methyl-D-erythritol 4-phosphate <=> 4-(Cytidine 5'-diphospho)-2-C-methyl-D-erythritol. 2-C-Methyl-D-erythritol 4-phosphate + CTP <=> 4-(Cytidine 5'-diphospho)-2-C-methyl-D-erythritol + Diphosphate (R05633, EC 2.7.7.60). Catalysed by 2-C-methyl-D-erythritol 4-phosphate cytidylyltransferase / 2-C-methyl-D-erythritol 2,4-cyclodiphosphate synthase: DVR09_09960.
4. 4-(Cytidine 5'-diphospho)-2-C-methyl-D-erythritol <=> 2-Phospho-4-(cytidine 5'-diphospho)-2-C-methyl-D-erythritol. 4-(Cytidine 5'-diphospho)-2-C-methyl-D-erythritol + ATP <=> 2-Phospho-4-(cytidine 5'-diphospho)-2-C-methyl-D-erythritol + ADP (R05634, EC 2.7.1.148). Catalysed by 4-diphosphocytidyl-2-C-methyl-D-erythritol kinase: DVR09_10515.
5. 2-Phospho-4-(cytidine 5'-diphospho)-2-C-methyl-D-erythritol <=> 2-C-Methyl-D-erythritol 2,4-cyclodiphosphate. 2-Phospho-4-(cytidine 5'-diphospho)-2-C-methyl-D-erythritol <=> 2-C-Methyl-D-erythritol 2,4-cyclodiphosphate + CMP (R05637, EC 4.6.1.12). Catalysed by 2-C-methyl-D-erythritol 4-phosphate cytidylyltransferase / 2-C-methyl-D-erythritol 2,4-cyclodiphosphate synthase: DVR09_09960.
6. 2-C-Methyl-D-erythritol 2,4-cyclodiphosphate <=> 1-Hydroxy-2-methyl-2-butenyl 4-diphosphate. 2-C-Methyl-D-erythritol 2,4-cyclodiphosphate + 2 Reduced ferredoxin <=> 1-Hydroxy-2-methyl-2-butenyl 4-diphosphate + H2O + 2 Oxidized ferredoxin (R08689, EC 1.17.7.1). Catalysed by (E)-4-hydroxy-3-methylbut-2-enyl-diphosphate synthase: DVR09_04260. Alternatively: 1-Hydroxy-2-methyl-2-butenyl 4-diphosphate + H2O + Oxidized flavodoxin <=> 2-C-Methyl-D-erythritol 2,4-cyclodiphosphate + Reduced flavodoxin (R10859, EC 1.17.7.3). Catalysed by (E)-4-hydroxy-3-methylbut-2-enyl-diphosphate synthase: DVR09_04260.
7. 1-Hydroxy-2-methyl-2-butenyl 4-diphosphate <=> Isopentenyl diphosphate. 1-Hydroxy-2-methyl-2-butenyl 4-diphosphate + 2 Reduced ferredoxin + 2 H+ <=> Isopentenyl diphosphate + 2 Oxidized ferredoxin + H2O (R05884, EC 1.17.7.4). Catalysed by 4-hydroxy-3-methylbut-2-en-1-yl diphosphate reductase: DVR09_06110.
8. Isopentenyl diphosphate <=> Dimethylallyl diphosphate. Reaction R01123.

Pimeloyl-ACP biosynthesis, BioC-BioH pathway, malonyl-ACP => pimeloyl-ACP (module M00572, partly present)
1. Malonyl-[acyl-carrier protein] <=> Malonyl-[acp] methyl ester. Reaction R09543.
2. Malonyl-[acp] methyl ester <=> 3-Ketoglutaryl-[acp] methyl ester. Malonyl-[acp] methyl ester + Malonyl-[acyl-carrier protein] <=> 3-Ketoglutaryl-[acp] methyl ester + CO2 + Acyl-carrier protein (R10115, EC 2.3.1.179). Catalysed by 3-oxoacyl-[acyl-carrier-protein] synthase II: fabF.
3. 3-Ketoglutaryl-[acp] methyl ester <=> 3-Hydroxyglutaryl-[acp] methyl ester. 3-Ketoglutaryl-[acp] methyl ester + NADPH + H+ <=> 3-Hydroxyglutaryl-[acp] methyl ester + NADP+ (R10116, EC 1.1.1.100). Catalysed by 3-oxoacyl-[acyl-carrier protein] reductase: DVR09_05460, DVR09_10750, fabG.
4. 3-Hydroxyglutaryl-[acp] methyl ester <=> Enoylglutaryl-[acp] methyl ester. 3-Hydroxyglutaryl-[acp] methyl ester <=> Enoylglutaryl-[acp] methyl ester + H2O (R10117, EC 4.2.1.59). Catalysed by 3-hydroxyacyl-[acyl-carrier-protein] dehydratase: fabZ.
5. Enoylglutaryl-[acp] methyl ester <=> Glutaryl-[acp] methyl ester. Enoylglutaryl-[acp] methyl ester + NADPH + H+ <=> Glutaryl-[acp] methyl ester + NADP+ (R10118, EC 1.3.1.10). Catalysed by enoyl-[acyl-carrier protein] reductase I: DVR09_02970.
6. Glutaryl-[acp] methyl ester <=> 3-Ketopimeloyl-[acp] methyl ester. Glutaryl-[acp] methyl ester + Malonyl-[acyl-carrier protein] <=> 3-Ketopimeloyl-[acp] methyl ester + CO2 + Acyl-carrier protein (R10119, EC 2.3.1.179). Catalysed by 3-oxoacyl-[acyl-carrier-protein] synthase II: fabF.
7. 3-Ketopimeloyl-[acp] methyl ester <=> 3-Hydroxypimeloyl-[acp] methyl ester. 3-Ketopimeloyl-[acp] methyl ester + NADPH + H+ <=> 3-Hydroxypimeloyl-[acp] methyl ester + NADP+ (R10120, EC 1.1.1.100). Catalysed by 3-oxoacyl-[acyl-carrier protein] reductase: DVR09_05460, DVR09_10750, fabG.
8. 3-Hydroxypimeloyl-[acp] methyl ester <=> Enoylpimeloyl-[acp] methyl ester. 3-Hydroxypimeloyl-[acp] methyl ester <=> Enoylpimeloyl-[acp] methyl ester + H2O (R10121, EC 4.2.1.59). Catalysed by 3-hydroxyacyl-[acyl-carrier-protein] dehydratase: fabZ.
9. Enoylpimeloyl-[acp] methyl ester <=> Pimeloyl-[acyl-carrier protein] methyl ester. Enoylpimeloyl-[acp] methyl ester + NADPH + H+ <=> Pimeloyl-[acyl-carrier protein] methyl ester + NADP+ (R10122, EC 1.3.1.10). Catalysed by enoyl-[acyl-carrier protein] reductase I: DVR09_02970.
10. Pimeloyl-[acyl-carrier protein] methyl ester <=> Pimeloyl-[acyl-carrier protein]. Reaction R09725.

Leucine degradation, leucine => acetoacetate + acetyl-CoA (module M00036, partly present)
1. L-Leucine <=> 4-Methyl-2-oxopentanoate. L-Leucine + 2-Oxoglutarate <=> 4-Methyl-2-oxopentanoate + L-Glutamate (R01090, EC 2.6.1.42). Catalysed by branched-chain amino acid aminotransferase: DVR09_08210.
2. 4-Methyl-2-oxopentanoate + Enzyme N6-(lipoyl)lysine => [Dihydrolipoyllysine-residue (2-methylpropanoyl)transferase] S-(3-methylbutanoyl)dihydrolipoyllysine. 4-Methyl-2-oxopentanoate + Thiamin diphosphate <=> 3-Methyl-1-hydroxybutyl-ThPP + CO2 (R07601, EC 1.2.4.4). Catalysed by 2-oxoisovalerate dehydrogenase E1 component subunit alpha: DVR09_08860; 2-oxoisovalerate dehydrogenase E1 component subunit beta: DVR09_08865. Then: 3-Methyl-1-hydroxybutyl-ThPP + Enzyme N6-(lipoyl)lysine <=> [Dihydrolipoyllysine-residue (2-methylpropanoyl)transferase] S-(3-methylbutanoyl)dihydrolipoyllysine + Thiamin diphosphate (R07602, EC 1.2.4.4). Catalysed by 2-oxoisovalerate dehydrogenase E1 component subunit alpha: DVR09_08860; 2-oxoisovalerate dehydrogenase E1 component subunit beta: DVR09_08865.
